Model Exported from COBRA Toolbox (emilpaulitz/PCM): Water-water cycle (part 45 of 206)
Organism: an organism or community that the file does not name
4779 reactions and 70 genes.

1046. photosystem II (PSII_h_EXP_1880), EC 1.10.3.9
   2 H2O, water [chloroplast] + 4 H+, proton [chloroplast] + 4 Photon [chloroplast] + 2 Plastoquinone-9 [chloroplast] + 0.00847227 prot_G00024 [chloroplast] + 0.00585607 prot_G00137 [chloroplast] + 0.00852701 prot_G00232 [chloroplast] + 0.0043989 prot_G00284 [chloroplast] + 0.00411388 prot_G00503 [chloroplast] + 0.00354605 prot_G00579 [chloroplast] + 0.00334461 prot_G00816 [chloroplast] + 0.00747528 prot_G01199 [chloroplast] + 0.0106338 prot_G01365 [chloroplast] + 0.0033811 prot_G01664 [chloroplast] + 0.0170967 prot_G01673 [chloroplast] + 0.0266649 prot_G01698 [chloroplast] + 0.0118793 prot_G01726 [chloroplast] + 0.0144323 prot_P56761 [chloroplast] + 0.00342562 prot_P56779 [chloroplast] + 0.00150243 prot_P56781 [chloroplast] + 0.0025454 prot_P56782 [chloroplast] + 0.00239724 prot_P56790 [chloroplast] + 0.00163125 prot_P60129 [chloroplast] + 0.00139477 prot_P61839 [chloroplast] + 0.00161446 prot_P62095 [chloroplast] + 0.00152104 prot_P62100 [chloroplast] + 0.00138054 prot_P62109 [chloroplast] + 0.00172321 prot_P62113 [chloroplast] -> O2, oxygen [chloroplast] + 4 H+, proton [thylakoidLumen] + 2 Plastoquinol-9 [chloroplast]
   Genes: ATTanz_1_CG10040 and ATTanz_1_CG10540 and ATTanz_1_CG11250 and ATTanz_1_CG11260 and ATTanz_1_1G15490 and ATTanz_1_1G42390 and ATTanz_1_1G59910 and ATTanz_1_1G70640 and ATTanz_1_2G14190 and ATTanz_1_2G29960 and ATTanz_1_3G30260 and ATTanz_1_4G14150 and ATTanz_1_5G66040 and AtCg00070 and AtCg00080 and AtCg00220 and AtCg00270 and AtCg00300 and AtCg00550 and AtCg00560 and AtCg00570 and AtCg00580 and AtCg00690 and AtCg00700

1047. photosystem II (PSII_h_EXP_1881), EC 1.10.3.9
   2 H2O, water [chloroplast] + 4 H+, proton [chloroplast] + 4 Photon [chloroplast] + 2 Plastoquinone-9 [chloroplast] + 0.00847227 prot_G00024 [chloroplast] + 0.00585607 prot_G00137 [chloroplast] + 0.00852701 prot_G00232 [chloroplast] + 0.0043989 prot_G00284 [chloroplast] + 0.00411388 prot_G00503 [chloroplast] + 0.00354605 prot_G00579 [chloroplast] + 0.00334461 prot_G00816 [chloroplast] + 0.00747528 prot_G01199 [chloroplast] + 0.0106338 prot_G01365 [chloroplast] + 0.0266649 prot_G01698 [chloroplast] + 0.0118793 prot_G01726 [chloroplast] + 0.0033811 prot_G01740 [chloroplast] + 0.0167511 prot_G01767 [chloroplast] + 0.0144323 prot_P56761 [chloroplast] + 0.00342562 prot_P56779 [chloroplast] + 0.00150243 prot_P56781 [chloroplast] + 0.0025454 prot_P56782 [chloroplast] + 0.00239724 prot_P56790 [chloroplast] + 0.00163125 prot_P60129 [chloroplast] + 0.00139477 prot_P61839 [chloroplast] + 0.00161446 prot_P62095 [chloroplast] + 0.00152104 prot_P62100 [chloroplast] + 0.00138054 prot_P62109 [chloroplast] + 0.00172321 prot_P62113 [chloroplast] -> O2, oxygen [chloroplast] + 4 H+, proton [thylakoidLumen] + 2 Plastoquinol-9 [chloroplast]
   Genes: ATTanz_1_CG10040 and ATTanz_1_CG10540 and ATTanz_1_CG11160 and ATTanz_1_CG11350 and ATTanz_1_1G15490 and ATTanz_1_1G42390 and ATTanz_1_1G59910 and ATTanz_1_1G70640 and ATTanz_1_2G14190 and ATTanz_1_2G29960 and ATTanz_1_3G30260 and ATTanz_1_4G14150 and ATTanz_1_5G66040 and AtCg00070 and AtCg00080 and AtCg00220 and AtCg00270 and AtCg00300 and AtCg00550 and AtCg00560 and AtCg00570 and AtCg00580 and AtCg00690 and AtCg00700

1048. photosystem II (PSII_h_EXP_1882), EC 1.10.3.9
   2 H2O, water [chloroplast] + 4 H+, proton [chloroplast] + 4 Photon [chloroplast] + 2 Plastoquinone-9 [chloroplast] + 0.00847227 prot_G00024 [chloroplast] + 0.00585607 prot_G00137 [chloroplast] + 0.00852701 prot_G00232 [chloroplast] + 0.0043989 prot_G00284 [chloroplast] + 0.00411388 prot_G00503 [chloroplast] + 0.00354605 prot_G00579 [chloroplast] + 0.00334461 prot_G00816 [chloroplast] + 0.00747528 prot_G01199 [chloroplast] + 0.0106338 prot_G01365 [chloroplast] + 0.0266649 prot_G01698 [chloroplast] + 0.0170967 prot_G01717 [chloroplast] + 0.0118793 prot_G01726 [chloroplast] + 0.0033811 prot_G01765 [chloroplast] + 0.0144323 prot_P56761 [chloroplast] + 0.00342562 prot_P56779 [chloroplast] + 0.00150243 prot_P56781 [chloroplast] + 0.0025454 prot_P56782 [chloroplast] + 0.00239724 prot_P56790 [chloroplast] + 0.00163125 prot_P60129 [chloroplast] + 0.00139477 prot_P61839 [chloroplast] + 0.00161446 prot_P62095 [chloroplast] + 0.00152104 prot_P62100 [chloroplast] + 0.00138054 prot_P62109 [chloroplast] + 0.00172321 prot_P62113 [chloroplast] -> O2, oxygen [chloroplast] + 4 H+, proton [thylakoidLumen] + 2 Plastoquinol-9 [chloroplast]
   Genes: ATTanz_1_CG10040 and ATTanz_1_CG10540 and ATTanz_1_CG11150 and ATTanz_1_CG11360 and ATTanz_1_1G15490 and ATTanz_1_1G42390 and ATTanz_1_1G59910 and ATTanz_1_1G70640 and ATTanz_1_2G14190 and ATTanz_1_2G29960 and ATTanz_1_3G30260 and ATTanz_1_4G14150 and ATTanz_1_5G66040 and AtCg00070 and AtCg00080 and AtCg00220 and AtCg00270 and AtCg00300 and AtCg00550 and AtCg00560 and AtCg00570 and AtCg00580 and AtCg00690 and AtCg00700

1049. photosystem II (PSII_h_EXP_1883), EC 1.10.3.9
   2 H2O, water [chloroplast] + 4 H+, proton [chloroplast] + 4 Photon [chloroplast] + 2 Plastoquinone-9 [chloroplast] + 0.00847227 prot_G00024 [chloroplast] + 0.00585607 prot_G00137 [chloroplast] + 0.00852701 prot_G00232 [chloroplast] + 0.0043989 prot_G00284 [chloroplast] + 0.00411388 prot_G00503 [chloroplast] + 0.00354605 prot_G00579 [chloroplast] + 0.00334461 prot_G00816 [chloroplast] + 0.00747528 prot_G01199 [chloroplast] + 0.0106338 prot_G01365 [chloroplast] + 0.0106965 prot_G01588 [chloroplast] + 0.0033811 prot_G01636 [chloroplast] + 0.0170967 prot_G01673 [chloroplast] + 0.014829 prot_G01779 [chloroplast] + 0.0144323 prot_P56761 [chloroplast] + 0.00342562 prot_P56779 [chloroplast] + 0.00150243 prot_P56781 [chloroplast] + 0.0025454 prot_P56782 [chloroplast] + 0.00239724 prot_P56790 [chloroplast] + 0.00163125 prot_P60129 [chloroplast] + 0.00139477 prot_P61839 [chloroplast] + 0.00161446 prot_P62095 [chloroplast] + 0.00152104 prot_P62100 [chloroplast] + 0.00138054 prot_P62109 [chloroplast] + 0.00172321 prot_P62113 [chloroplast] -> O2, oxygen [chloroplast] + 4 H+, proton [thylakoidLumen] + 2 Plastoquinol-9 [chloroplast]
   Genes: ATTanz_1_CG10360 and ATTanz_1_CG10430 and ATTanz_1_CG11040 and ATTanz_1_CG11250 and ATTanz_1_1G15490 and ATTanz_1_1G42390 and ATTanz_1_1G59910 and ATTanz_1_1G70640 and ATTanz_1_2G14190 and ATTanz_1_2G29960 and ATTanz_1_3G30260 and ATTanz_1_4G14150 and ATTanz_1_5G66040 and AtCg00070 and AtCg00080 and AtCg00220 and AtCg00270 and AtCg00300 and AtCg00550 and AtCg00560 and AtCg00570 and AtCg00580 and AtCg00690 and AtCg00700

1050. photosystem II (PSII_h_EXP_1884), EC 1.10.3.9
   2 H2O, water [chloroplast] + 4 H+, proton [chloroplast] + 4 Photon [chloroplast] + 2 Plastoquinone-9 [chloroplast] + 0.00847227 prot_G00024 [chloroplast] + 0.00585607 prot_G00137 [chloroplast] + 0.00852701 prot_G00232 [chloroplast] + 0.0043989 prot_G00284 [chloroplast] + 0.00411388 prot_G00503 [chloroplast] + 0.00354605 prot_G00579 [chloroplast] + 0.00334461 prot_G00816 [chloroplast] + 0.00747528 prot_G01199 [chloroplast] + 0.0106338 prot_G01365 [chloroplast] + 0.0106965 prot_G01588 [chloroplast] + 0.0170967 prot_G01601 [chloroplast] + 0.0033811 prot_G01664 [chloroplast] + 0.014829 prot_G01779 [chloroplast] + 0.0144323 prot_P56761 [chloroplast] + 0.00342562 prot_P56779 [chloroplast] + 0.00150243 prot_P56781 [chloroplast] + 0.0025454 prot_P56782 [chloroplast] + 0.00239724 prot_P56790 [chloroplast] + 0.00163125 prot_P60129 [chloroplast] + 0.00139477 prot_P61839 [chloroplast] + 0.00161446 prot_P62095 [chloroplast] + 0.00152104 prot_P62100 [chloroplast] + 0.00138054 prot_P62109 [chloroplast] + 0.00172321 prot_P62113 [chloroplast] -> O2, oxygen [chloroplast] + 4 H+, proton [thylakoidLumen] + 2 Plastoquinol-9 [chloroplast]
   Genes: ATTanz_1_CG10360 and ATTanz_1_CG10430 and ATTanz_1_CG11030 and ATTanz_1_CG11260 and ATTanz_1_1G15490 and ATTanz_1_1G42390 and ATTanz_1_1G59910 and ATTanz_1_1G70640 and ATTanz_1_2G14190 and ATTanz_1_2G29960 and ATTanz_1_3G30260 and ATTanz_1_4G14150 and ATTanz_1_5G66040 and AtCg00070 and AtCg00080 and AtCg00220 and AtCg00270 and AtCg00300 and AtCg00550 and AtCg00560 and AtCg00570 and AtCg00580 and AtCg00690 and AtCg00700

1051. photosystem II (PSII_h_EXP_1885), EC 1.10.3.9
   2 H2O, water [chloroplast] + 4 H+, proton [chloroplast] + 4 Photon [chloroplast] + 2 Plastoquinone-9 [chloroplast] + 0.00847227 prot_G00024 [chloroplast] + 0.00585607 prot_G00137 [chloroplast] + 0.00852701 prot_G00232 [chloroplast] + 0.0043989 prot_G00284 [chloroplast] + 0.00411388 prot_G00503 [chloroplast] + 0.00354605 prot_G00579 [chloroplast] + 0.00334461 prot_G00816 [chloroplast] + 0.00747528 prot_G01199 [chloroplast] + 0.0106338 prot_G01365 [chloroplast] + 0.0033811 prot_G01568 [chloroplast] + 0.0106965 prot_G01588 [chloroplast] + 0.0167511 prot_G01767 [chloroplast] + 0.014829 prot_G01779 [chloroplast] + 0.0144323 prot_P56761 [chloroplast] + 0.00342562 prot_P56779 [chloroplast] + 0.00150243 prot_P56781 [chloroplast] + 0.0025454 prot_P56782 [chloroplast] + 0.00239724 prot_P56790 [chloroplast] + 0.00163125 prot_P60129 [chloroplast] + 0.00139477 prot_P61839 [chloroplast] + 0.00161446 prot_P62095 [chloroplast] + 0.00152104 prot_P62100 [chloroplast] + 0.00138054 prot_P62109 [chloroplast] + 0.00172321 prot_P62113 [chloroplast] -> O2, oxygen [chloroplast] + 4 H+, proton [thylakoidLumen] + 2 Plastoquinol-9 [chloroplast]
   Genes: ATTanz_1_CG10360 and ATTanz_1_CG10430 and ATTanz_1_CG10940 and ATTanz_1_CG11350 and ATTanz_1_1G15490 and ATTanz_1_1G42390 and ATTanz_1_1G59910 and ATTanz_1_1G70640 and ATTanz_1_2G14190 and ATTanz_1_2G29960 and ATTanz_1_3G30260 and ATTanz_1_4G14150 and ATTanz_1_5G66040 and AtCg00070 and AtCg00080 and AtCg00220 and AtCg00270 and AtCg00300 and AtCg00550 and AtCg00560 and AtCg00570 and AtCg00580 and AtCg00690 and AtCg00700

1052. photosystem II (PSII_h_EXP_1886), EC 1.10.3.9
   2 H2O, water [chloroplast] + 4 H+, proton [chloroplast] + 4 Photon [chloroplast] + 2 Plastoquinone-9 [chloroplast] + 0.00847227 prot_G00024 [chloroplast] + 0.00585607 prot_G00137 [chloroplast] + 0.00852701 prot_G00232 [chloroplast] + 0.0043989 prot_G00284 [chloroplast] + 0.00411388 prot_G00503 [chloroplast] + 0.00354605 prot_G00579 [chloroplast] + 0.00334461 prot_G00816 [chloroplast] + 0.00747528 prot_G01199 [chloroplast] + 0.0106338 prot_G01365 [chloroplast] + 0.0106965 prot_G01588 [chloroplast] + 0.0170967 prot_G01639 [chloroplast] + 0.0033811 prot_G01765 [chloroplast] + 0.014829 prot_G01779 [chloroplast] + 0.0144323 prot_P56761 [chloroplast] + 0.00342562 prot_P56779 [chloroplast] + 0.00150243 prot_P56781 [chloroplast] + 0.0025454 prot_P56782 [chloroplast] + 0.00239724 prot_P56790 [chloroplast] + 0.00163125 prot_P60129 [chloroplast] + 0.00139477 prot_P61839 [chloroplast] + 0.00161446 prot_P62095 [chloroplast] + 0.00152104 prot_P62100 [chloroplast] + 0.00138054 prot_P62109 [chloroplast] + 0.00172321 prot_P62113 [chloroplast] -> O2, oxygen [chloroplast] + 4 H+, proton [thylakoidLumen] + 2 Plastoquinol-9 [chloroplast]
   Genes: ATTanz_1_CG10360 and ATTanz_1_CG10430 and ATTanz_1_CG10930 and ATTanz_1_CG11360 and ATTanz_1_1G15490 and ATTanz_1_1G42390 and ATTanz_1_1G59910 and ATTanz_1_1G70640 and ATTanz_1_2G14190 and ATTanz_1_2G29960 and ATTanz_1_3G30260 and ATTanz_1_4G14150 and ATTanz_1_5G66040 and AtCg00070 and AtCg00080 and AtCg00220 and AtCg00270 and AtCg00300 and AtCg00550 and AtCg00560 and AtCg00570 and AtCg00580 and AtCg00690 and AtCg00700

1053. photosystem II (PSII_h_EXP_1887), EC 1.10.3.9
   2 H2O, water [chloroplast] + 4 H+, proton [chloroplast] + 4 Photon [chloroplast] + 2 Plastoquinone-9 [chloroplast] + 0.00847227 prot_G00024 [chloroplast] + 0.00585607 prot_G00137 [chloroplast] + 0.00852701 prot_G00232 [chloroplast] + 0.0043989 prot_G00284 [chloroplast] + 0.00411388 prot_G00503 [chloroplast] + 0.00354605 prot_G00579 [chloroplast] + 0.00334461 prot_G00816 [chloroplast] + 0.00747528 prot_G01199 [chloroplast] + 0.0106338 prot_G01365 [chloroplast] + 0.0118793 prot_G01589 [chloroplast] + 0.0033811 prot_G01636 [chloroplast] + 0.0266649 prot_G01696 [chloroplast] + 0.0170967 prot_G01717 [chloroplast] + 0.0144323 prot_P56761 [chloroplast] + 0.00342562 prot_P56779 [chloroplast] + 0.00150243 prot_P56781 [chloroplast] + 0.0025454 prot_P56782 [chloroplast] + 0.00239724 prot_P56790 [chloroplast] + 0.00163125 prot_P60129 [chloroplast] + 0.00139477 prot_P61839 [chloroplast] + 0.00161446 prot_P62095 [chloroplast] + 0.00152104 prot_P62100 [chloroplast] + 0.00138054 prot_P62109 [chloroplast] + 0.00172321 prot_P62113 [chloroplast] -> O2, oxygen [chloroplast] + 4 H+, proton [thylakoidLumen] + 2 Plastoquinol-9 [chloroplast]
   Genes: ATTanz_1_CG10300 and ATTanz_1_CG10590 and ATTanz_1_CG11040 and ATTanz_1_CG11150 and ATTanz_1_1G15490 and ATTanz_1_1G42390 and ATTanz_1_1G59910 and ATTanz_1_1G70640 and ATTanz_1_2G14190 and ATTanz_1_2G29960 and ATTanz_1_3G30260 and ATTanz_1_4G14150 and ATTanz_1_5G66040 and AtCg00070 and AtCg00080 and AtCg00220 and AtCg00270 and AtCg00300 and AtCg00550 and AtCg00560 and AtCg00570 and AtCg00580 and AtCg00690 and AtCg00700

1054. photosystem II (PSII_h_EXP_1888), EC 1.10.3.9
   2 H2O, water [chloroplast] + 4 H+, proton [chloroplast] + 4 Photon [chloroplast] + 2 Plastoquinone-9 [chloroplast] + 0.00847227 prot_G00024 [chloroplast] + 0.00585607 prot_G00137 [chloroplast] + 0.00852701 prot_G00232 [chloroplast] + 0.0043989 prot_G00284 [chloroplast] + 0.00411388 prot_G00503 [chloroplast] + 0.00354605 prot_G00579 [chloroplast] + 0.00334461 prot_G00816 [chloroplast] + 0.00747528 prot_G01199 [chloroplast] + 0.0106338 prot_G01365 [chloroplast] + 0.0118793 prot_G01589 [chloroplast] + 0.0170967 prot_G01601 [chloroplast] + 0.0266649 prot_G01696 [chloroplast] + 0.0033811 prot_G01740 [chloroplast] + 0.0144323 prot_P56761 [chloroplast] + 0.00342562 prot_P56779 [chloroplast] + 0.00150243 prot_P56781 [chloroplast] + 0.0025454 prot_P56782 [chloroplast] + 0.00239724 prot_P56790 [chloroplast] + 0.00163125 prot_P60129 [chloroplast] + 0.00139477 prot_P61839 [chloroplast] + 0.00161446 prot_P62095 [chloroplast] + 0.00152104 prot_P62100 [chloroplast] + 0.00138054 prot_P62109 [chloroplast] + 0.00172321 prot_P62113 [chloroplast] -> O2, oxygen [chloroplast] + 4 H+, proton [thylakoidLumen] + 2 Plastoquinol-9 [chloroplast]
   Genes: ATTanz_1_CG10300 and ATTanz_1_CG10590 and ATTanz_1_CG11030 and ATTanz_1_CG11160 and ATTanz_1_1G15490 and ATTanz_1_1G42390 and ATTanz_1_1G59910 and ATTanz_1_1G70640 and ATTanz_1_2G14190 and ATTanz_1_2G29960 and ATTanz_1_3G30260 and ATTanz_1_4G14150 and ATTanz_1_5G66040 and AtCg00070 and AtCg00080 and AtCg00220 and AtCg00270 and AtCg00300 and AtCg00550 and AtCg00560 and AtCg00570 and AtCg00580 and AtCg00690 and AtCg00700

1055. photosystem II (PSII_h_EXP_1889), EC 1.10.3.9
   2 H2O, water [chloroplast] + 4 H+, proton [chloroplast] + 4 Photon [chloroplast] + 2 Plastoquinone-9 [chloroplast] + 0.00847227 prot_G00024 [chloroplast] + 0.00585607 prot_G00137 [chloroplast] + 0.00852701 prot_G00232 [chloroplast] + 0.0043989 prot_G00284 [chloroplast] + 0.00411388 prot_G00503 [chloroplast] + 0.00354605 prot_G00579 [chloroplast] + 0.00334461 prot_G00816 [chloroplast] + 0.00747528 prot_G01199 [chloroplast] + 0.0106338 prot_G01365 [chloroplast] + 0.0033811 prot_G01568 [chloroplast] + 0.0118793 prot_G01589 [chloroplast] + 0.0170967 prot_G01673 [chloroplast] + 0.0266649 prot_G01696 [chloroplast] + 0.0144323 prot_P56761 [chloroplast] + 0.00342562 prot_P56779 [chloroplast] + 0.00150243 prot_P56781 [chloroplast] + 0.0025454 prot_P56782 [chloroplast] + 0.00239724 prot_P56790 [chloroplast] + 0.00163125 prot_P60129 [chloroplast] + 0.00139477 prot_P61839 [chloroplast] + 0.00161446 prot_P62095 [chloroplast] + 0.00152104 prot_P62100 [chloroplast] + 0.00138054 prot_P62109 [chloroplast] + 0.00172321 prot_P62113 [chloroplast] -> O2, oxygen [chloroplast] + 4 H+, proton [thylakoidLumen] + 2 Plastoquinol-9 [chloroplast]
   Genes: ATTanz_1_CG10300 and ATTanz_1_CG10590 and ATTanz_1_CG10940 and ATTanz_1_CG11250 and ATTanz_1_1G15490 and ATTanz_1_1G42390 and ATTanz_1_1G59910 and ATTanz_1_1G70640 and ATTanz_1_2G14190 and ATTanz_1_2G29960 and ATTanz_1_3G30260 and ATTanz_1_4G14150 and ATTanz_1_5G66040 and AtCg00070 and AtCg00080 and AtCg00220 and AtCg00270 and AtCg00300 and AtCg00550 and AtCg00560 and AtCg00570 and AtCg00580 and AtCg00690 and AtCg00700

1056. photosystem II (PSII_h_EXP_189), EC 1.10.3.9
   2 H2O, water [chloroplast] + 4 H+, proton [chloroplast] + 4 Photon [chloroplast] + 2 Plastoquinone-9 [chloroplast] + 0.00847227 prot_G00024 [chloroplast] + 0.00585607 prot_G00137 [chloroplast] + 0.00852701 prot_G00232 [chloroplast] + 0.0043989 prot_G00284 [chloroplast] + 0.00411388 prot_G00503 [chloroplast] + 0.00354605 prot_G00579 [chloroplast] + 0.00334461 prot_G00816 [chloroplast] + 0.00721216 prot_G01079 [chloroplast] + 0.0106338 prot_G01365 [chloroplast] + 0.0033811 prot_G01568 [chloroplast] + 0.0170967 prot_G01639 [chloroplast] + 0.0118793 prot_G01761 [chloroplast] + 0.014829 prot_G01779 [chloroplast] + 0.0144323 prot_P56761 [chloroplast] + 0.00342562 prot_P56779 [chloroplast] + 0.00150243 prot_P56781 [chloroplast] + 0.0025454 prot_P56782 [chloroplast] + 0.00239724 prot_P56790 [chloroplast] + 0.00163125 prot_P60129 [chloroplast] + 0.00139477 prot_P61839 [chloroplast] + 0.00161446 prot_P62095 [chloroplast] + 0.00152104 prot_P62100 [chloroplast] + 0.00138054 prot_P62109 [chloroplast] + 0.00172321 prot_P62113 [chloroplast] -> O2, oxygen [chloroplast] + 4 H+, proton [thylakoidLumen] + 2 Plastoquinol-9 [chloroplast]
   Genes: ATTanz_1_CG10430 and ATTanz_1_CG10930 and ATTanz_1_CG10940 and ATTanz_1_CG12230 and ATTanz_1_1G15490 and ATTanz_1_1G42390 and ATTanz_1_1G59910 and ATTanz_1_1G70640 and ATTanz_1_2G14190 and ATTanz_1_2G29960 and ATTanz_1_3G30260 and ATTanz_1_4G28350 and ATTanz_1_5G66040 and AtCg00070 and AtCg00080 and AtCg00220 and AtCg00270 and AtCg00300 and AtCg00550 and AtCg00560 and AtCg00570 and AtCg00580 and AtCg00690 and AtCg00700

1057. photosystem II (PSII_h_EXP_1890), EC 1.10.3.9
   2 H2O, water [chloroplast] + 4 H+, proton [chloroplast] + 4 Photon [chloroplast] + 2 Plastoquinone-9 [chloroplast] + 0.00847227 prot_G00024 [chloroplast] + 0.00585607 prot_G00137 [chloroplast] + 0.00852701 prot_G00232 [chloroplast] + 0.0043989 prot_G00284 [chloroplast] + 0.00411388 prot_G00503 [chloroplast] + 0.00354605 prot_G00579 [chloroplast] + 0.00334461 prot_G00816 [chloroplast] + 0.00747528 prot_G01199 [chloroplast] + 0.0106338 prot_G01365 [chloroplast] + 0.0118793 prot_G01589 [chloroplast] + 0.0170967 prot_G01639 [chloroplast] + 0.0033811 prot_G01664 [chloroplast] + 0.0266649 prot_G01696 [chloroplast] + 0.0144323 prot_P56761 [chloroplast] + 0.00342562 prot_P56779 [chloroplast] + 0.00150243 prot_P56781 [chloroplast] + 0.0025454 prot_P56782 [chloroplast] + 0.00239724 prot_P56790 [chloroplast] + 0.00163125 prot_P60129 [chloroplast] + 0.00139477 prot_P61839 [chloroplast] + 0.00161446 prot_P62095 [chloroplast] + 0.00152104 prot_P62100 [chloroplast] + 0.00138054 prot_P62109 [chloroplast] + 0.00172321 prot_P62113 [chloroplast] -> O2, oxygen [chloroplast] + 4 H+, proton [thylakoidLumen] + 2 Plastoquinol-9 [chloroplast]
   Genes: ATTanz_1_CG10300 and ATTanz_1_CG10590 and ATTanz_1_CG10930 and ATTanz_1_CG11260 and ATTanz_1_1G15490 and ATTanz_1_1G42390 and ATTanz_1_1G59910 and ATTanz_1_1G70640 and ATTanz_1_2G14190 and ATTanz_1_2G29960 and ATTanz_1_3G30260 and ATTanz_1_4G14150 and ATTanz_1_5G66040 and AtCg00070 and AtCg00080 and AtCg00220 and AtCg00270 and AtCg00300 and AtCg00550 and AtCg00560 and AtCg00570 and AtCg00580 and AtCg00690 and AtCg00700

1058. photosystem II (PSII_h_EXP_1891), EC 1.10.3.9
   2 H2O, water [chloroplast] + 4 H+, proton [chloroplast] + 4 Photon [chloroplast] + 2 Plastoquinone-9 [chloroplast] + 0.00847227 prot_G00024 [chloroplast] + 0.00585607 prot_G00137 [chloroplast] + 0.00852701 prot_G00232 [chloroplast] + 0.0043989 prot_G00284 [chloroplast] + 0.00411388 prot_G00503 [chloroplast] + 0.00354605 prot_G00579 [chloroplast] + 0.00334461 prot_G00816 [chloroplast] + 0.00747528 prot_G01199 [chloroplast] + 0.0106338 prot_G01365 [chloroplast] + 0.0162694 prot_G01576 [chloroplast] + 0.0118793 prot_G01589 [chloroplast] + 0.0266649 prot_G01696 [chloroplast] + 0.0033811 prot_G01722 [chloroplast] + 0.0144323 prot_P56761 [chloroplast] + 0.00342562 prot_P56779 [chloroplast] + 0.00150243 prot_P56781 [chloroplast] + 0.0025454 prot_P56782 [chloroplast] + 0.00239724 prot_P56790 [chloroplast] + 0.00163125 prot_P60129 [chloroplast] + 0.00139477 prot_P61839 [chloroplast] + 0.00161446 prot_P62095 [chloroplast] + 0.00152104 prot_P62100 [chloroplast] + 0.00138054 prot_P62109 [chloroplast] + 0.00172321 prot_P62113 [chloroplast] -> O2, oxygen [chloroplast] + 4 H+, proton [thylakoidLumen] + 2 Plastoquinol-9 [chloroplast]
   Genes: ATTanz_1_CG10300 and ATTanz_1_CG10590 and ATTanz_1_CG10730 and ATTanz_1_CG11460 and ATTanz_1_1G15490 and ATTanz_1_1G42390 and ATTanz_1_1G59910 and ATTanz_1_1G70640 and ATTanz_1_2G14190 and ATTanz_1_2G29960 and ATTanz_1_3G30260 and ATTanz_1_4G14150 and ATTanz_1_5G66040 and AtCg00070 and AtCg00080 and AtCg00220 and AtCg00270 and AtCg00300 and AtCg00550 and AtCg00560 and AtCg00570 and AtCg00580 and AtCg00690 and AtCg00700

1059. photosystem II (PSII_h_EXP_1892), EC 1.10.3.9
   2 H2O, water [chloroplast] + 4 H+, proton [chloroplast] + 4 Photon [chloroplast] + 2 Plastoquinone-9 [chloroplast] + 0.00847227 prot_G00024 [chloroplast] + 0.00585607 prot_G00137 [chloroplast] + 0.00852701 prot_G00232 [chloroplast] + 0.0043989 prot_G00284 [chloroplast] + 0.00411388 prot_G00503 [chloroplast] + 0.00354605 prot_G00579 [chloroplast] + 0.00334461 prot_G00816 [chloroplast] + 0.00747528 prot_G01199 [chloroplast] + 0.0106338 prot_G01365 [chloroplast] + 0.0162694 prot_G01576 [chloroplast] + 0.0033811 prot_G01684 [chloroplast] + 0.0266649 prot_G01696 [chloroplast] + 0.0118793 prot_G01706 [chloroplast] + 0.0144323 prot_P56761 [chloroplast] + 0.00342562 prot_P56779 [chloroplast] + 0.00150243 prot_P56781 [chloroplast] + 0.0025454 prot_P56782 [chloroplast] + 0.00239724 prot_P56790 [chloroplast] + 0.00163125 prot_P60129 [chloroplast] + 0.00139477 prot_P61839 [chloroplast] + 0.00161446 prot_P62095 [chloroplast] + 0.00152104 prot_P62100 [chloroplast] + 0.00138054 prot_P62109 [chloroplast] + 0.00172321 prot_P62113 [chloroplast] -> O2, oxygen [chloroplast] + 4 H+, proton [thylakoidLumen] + 2 Plastoquinol-9 [chloroplast]
   Genes: ATTanz_1_CG10190 and ATTanz_1_CG10590 and ATTanz_1_CG10730 and ATTanz_1_CG11570 and ATTanz_1_1G15490 and ATTanz_1_1G42390 and ATTanz_1_1G59910 and ATTanz_1_1G70640 and ATTanz_1_2G14190 and ATTanz_1_2G29960 and ATTanz_1_3G30260 and ATTanz_1_4G14150 and ATTanz_1_5G66040 and AtCg00070 and AtCg00080 and AtCg00220 and AtCg00270 and AtCg00300 and AtCg00550 and AtCg00560 and AtCg00570 and AtCg00580 and AtCg00690 and AtCg00700

1060. photosystem II (PSII_h_EXP_1893), EC 1.10.3.9
   2 H2O, water [chloroplast] + 4 H+, proton [chloroplast] + 4 Photon [chloroplast] + 2 Plastoquinone-9 [chloroplast] + 0.00847227 prot_G00024 [chloroplast] + 0.00585607 prot_G00137 [chloroplast] + 0.00852701 prot_G00232 [chloroplast] + 0.0043989 prot_G00284 [chloroplast] + 0.00411388 prot_G00503 [chloroplast] + 0.00354605 prot_G00579 [chloroplast] + 0.00334461 prot_G00816 [chloroplast] + 0.00747528 prot_G01199 [chloroplast] + 0.0106338 prot_G01365 [chloroplast] + 0.0266649 prot_G01619 [chloroplast] + 0.0033811 prot_G01636 [chloroplast] + 0.0118793 prot_G01706 [chloroplast] + 0.0167511 prot_G01767 [chloroplast] + 0.0144323 prot_P56761 [chloroplast] + 0.00342562 prot_P56779 [chloroplast] + 0.00150243 prot_P56781 [chloroplast] + 0.0025454 prot_P56782 [chloroplast] + 0.00239724 prot_P56790 [chloroplast] + 0.00163125 prot_P60129 [chloroplast] + 0.00139477 prot_P61839 [chloroplast] + 0.00161446 prot_P62095 [chloroplast] + 0.00152104 prot_P62100 [chloroplast] + 0.00138054 prot_P62109 [chloroplast] + 0.00172321 prot_P62113 [chloroplast] -> O2, oxygen [chloroplast] + 4 H+, proton [thylakoidLumen] + 2 Plastoquinol-9 [chloroplast]
   Genes: ATTanz_1_CG10190 and ATTanz_1_CG10500 and ATTanz_1_CG11040 and ATTanz_1_CG11350 and ATTanz_1_1G15490 and ATTanz_1_1G42390 and ATTanz_1_1G59910 and ATTanz_1_1G70640 and ATTanz_1_2G14190 and ATTanz_1_2G29960 and ATTanz_1_3G30260 and ATTanz_1_4G14150 and ATTanz_1_5G66040 and AtCg00070 and AtCg00080 and AtCg00220 and AtCg00270 and AtCg00300 and AtCg00550 and AtCg00560 and AtCg00570 and AtCg00580 and AtCg00690 and AtCg00700

1061. photosystem II (PSII_h_EXP_1894), EC 1.10.3.9
   2 H2O, water [chloroplast] + 4 H+, proton [chloroplast] + 4 Photon [chloroplast] + 2 Plastoquinone-9 [chloroplast] + 0.00847227 prot_G00024 [chloroplast] + 0.00585607 prot_G00137 [chloroplast] + 0.00852701 prot_G00232 [chloroplast] + 0.0043989 prot_G00284 [chloroplast] + 0.00411388 prot_G00503 [chloroplast] + 0.00354605 prot_G00579 [chloroplast] + 0.00334461 prot_G00816 [chloroplast] + 0.00747528 prot_G01199 [chloroplast] + 0.0106338 prot_G01365 [chloroplast] + 0.0170967 prot_G01601 [chloroplast] + 0.0266649 prot_G01619 [chloroplast] + 0.0118793 prot_G01706 [chloroplast] + 0.0033811 prot_G01765 [chloroplast] + 0.0144323 prot_P56761 [chloroplast] + 0.00342562 prot_P56779 [chloroplast] + 0.00150243 prot_P56781 [chloroplast] + 0.0025454 prot_P56782 [chloroplast] + 0.00239724 prot_P56790 [chloroplast] + 0.00163125 prot_P60129 [chloroplast] + 0.00139477 prot_P61839 [chloroplast] + 0.00161446 prot_P62095 [chloroplast] + 0.00152104 prot_P62100 [chloroplast] + 0.00138054 prot_P62109 [chloroplast] + 0.00172321 prot_P62113 [chloroplast] -> O2, oxygen [chloroplast] + 4 H+, proton [thylakoidLumen] + 2 Plastoquinol-9 [chloroplast]
   Genes: ATTanz_1_CG10190 and ATTanz_1_CG10500 and ATTanz_1_CG11030 and ATTanz_1_CG11360 and ATTanz_1_1G15490 and ATTanz_1_1G42390 and ATTanz_1_1G59910 and ATTanz_1_1G70640 and ATTanz_1_2G14190 and ATTanz_1_2G29960 and ATTanz_1_3G30260 and ATTanz_1_4G14150 and ATTanz_1_5G66040 and AtCg00070 and AtCg00080 and AtCg00220 and AtCg00270 and AtCg00300 and AtCg00550 and AtCg00560 and AtCg00570 and AtCg00580 and AtCg00690 and AtCg00700

1062. photosystem II (PSII_h_EXP_1895), EC 1.10.3.9
   2 H2O, water [chloroplast] + 4 H+, proton [chloroplast] + 4 Photon [chloroplast] + 2 Plastoquinone-9 [chloroplast] + 0.00847227 prot_G00024 [chloroplast] + 0.00585607 prot_G00137 [chloroplast] + 0.00852701 prot_G00232 [chloroplast] + 0.0043989 prot_G00284 [chloroplast] + 0.00411388 prot_G00503 [chloroplast] + 0.00354605 prot_G00579 [chloroplast] + 0.00334461 prot_G00816 [chloroplast] + 0.00747528 prot_G01199 [chloroplast] + 0.0106338 prot_G01365 [chloroplast] + 0.0033811 prot_G01568 [chloroplast] + 0.0266649 prot_G01619 [chloroplast] + 0.0118793 prot_G01706 [chloroplast] + 0.0170967 prot_G01731 [chloroplast] + 0.0144323 prot_P56761 [chloroplast] + 0.00342562 prot_P56779 [chloroplast] + 0.00150243 prot_P56781 [chloroplast] + 0.0025454 prot_P56782 [chloroplast] + 0.00239724 prot_P56790 [chloroplast] + 0.00163125 prot_P60129 [chloroplast] + 0.00139477 prot_P61839 [chloroplast] + 0.00161446 prot_P62095 [chloroplast] + 0.00152104 prot_P62100 [chloroplast] + 0.00138054 prot_P62109 [chloroplast] + 0.00172321 prot_P62113 [chloroplast] -> O2, oxygen [chloroplast] + 4 H+, proton [thylakoidLumen] + 2 Plastoquinol-9 [chloroplast]
   Genes: ATTanz_1_CG10190 and ATTanz_1_CG10500 and ATTanz_1_CG10940 and ATTanz_1_CG11450 and ATTanz_1_1G15490 and ATTanz_1_1G42390 and ATTanz_1_1G59910 and ATTanz_1_1G70640 and ATTanz_1_2G14190 and ATTanz_1_2G29960 and ATTanz_1_3G30260 and ATTanz_1_4G14150 and ATTanz_1_5G66040 and AtCg00070 and AtCg00080 and AtCg00220 and AtCg00270 and AtCg00300 and AtCg00550 and AtCg00560 and AtCg00570 and AtCg00580 and AtCg00690 and AtCg00700

1063. photosystem II (PSII_h_EXP_1896), EC 1.10.3.9
   2 H2O, water [chloroplast] + 4 H+, proton [chloroplast] + 4 Photon [chloroplast] + 2 Plastoquinone-9 [chloroplast] + 0.00847227 prot_G00024 [chloroplast] + 0.00585607 prot_G00137 [chloroplast] + 0.00852701 prot_G00232 [chloroplast] + 0.0043989 prot_G00284 [chloroplast] + 0.00411388 prot_G00503 [chloroplast] + 0.00354605 prot_G00579 [chloroplast] + 0.00334461 prot_G00816 [chloroplast] + 0.00747528 prot_G01199 [chloroplast] + 0.0106338 prot_G01365 [chloroplast] + 0.0266649 prot_G01619 [chloroplast] + 0.0170967 prot_G01639 [chloroplast] + 0.0118793 prot_G01706 [chloroplast] + 0.0033811 prot_G01722 [chloroplast] + 0.0144323 prot_P56761 [chloroplast] + 0.00342562 prot_P56779 [chloroplast] + 0.00150243 prot_P56781 [chloroplast] + 0.0025454 prot_P56782 [chloroplast] + 0.00239724 prot_P56790 [chloroplast] + 0.00163125 prot_P60129 [chloroplast] + 0.00139477 prot_P61839 [chloroplast] + 0.00161446 prot_P62095 [chloroplast] + 0.00152104 prot_P62100 [chloroplast] + 0.00138054 prot_P62109 [chloroplast] + 0.00172321 prot_P62113 [chloroplast] -> O2, oxygen [chloroplast] + 4 H+, proton [thylakoidLumen] + 2 Plastoquinol-9 [chloroplast]
   Genes: ATTanz_1_CG10190 and ATTanz_1_CG10500 and ATTanz_1_CG10930 and ATTanz_1_CG11460 and ATTanz_1_1G15490 and ATTanz_1_1G42390 and ATTanz_1_1G59910 and ATTanz_1_1G70640 and ATTanz_1_2G14190 and ATTanz_1_2G29960 and ATTanz_1_3G30260 and ATTanz_1_4G14150 and ATTanz_1_5G66040 and AtCg00070 and AtCg00080 and AtCg00220 and AtCg00270 and AtCg00300 and AtCg00550 and AtCg00560 and AtCg00570 and AtCg00580 and AtCg00690 and AtCg00700

1064. photosystem II (PSII_h_EXP_1897), EC 1.10.3.9
   2 H2O, water [chloroplast] + 4 H+, proton [chloroplast] + 4 Photon [chloroplast] + 2 Plastoquinone-9 [chloroplast] + 0.00847227 prot_G00024 [chloroplast] + 0.00585607 prot_G00137 [chloroplast] + 0.00852701 prot_G00232 [chloroplast] + 0.0043989 prot_G00284 [chloroplast] + 0.00411388 prot_G00503 [chloroplast] + 0.00354605 prot_G00579 [chloroplast] + 0.00334461 prot_G00816 [chloroplast] + 0.00747528 prot_G01199 [chloroplast] + 0.0106338 prot_G01365 [chloroplast] + 0.0170967 prot_G01639 [chloroplast] + 0.0033811 prot_G01684 [chloroplast] + 0.0266649 prot_G01698 [chloroplast] + 0.0118793 prot_G01726 [chloroplast] + 0.0144323 prot_P56761 [chloroplast] + 0.00342562 prot_P56779 [chloroplast] + 0.00150243 prot_P56781 [chloroplast] + 0.0025454 prot_P56782 [chloroplast] + 0.00239724 prot_P56790 [chloroplast] + 0.00163125 prot_P60129 [chloroplast] + 0.00139477 prot_P61839 [chloroplast] + 0.00161446 prot_P62095 [chloroplast] + 0.00152104 prot_P62100 [chloroplast] + 0.00138054 prot_P62109 [chloroplast] + 0.00172321 prot_P62113 [chloroplast] -> O2, oxygen [chloroplast] + 4 H+, proton [thylakoidLumen] + 2 Plastoquinol-9 [chloroplast]
   Genes: ATTanz_1_CG10040 and ATTanz_1_CG10540 and ATTanz_1_CG10930 and ATTanz_1_CG11570 and ATTanz_1_1G15490 and ATTanz_1_1G42390 and ATTanz_1_1G59910 and ATTanz_1_1G70640 and ATTanz_1_2G14190 and ATTanz_1_2G29960 and ATTanz_1_3G30260 and ATTanz_1_4G14150 and ATTanz_1_5G66040 and AtCg00070 and AtCg00080 and AtCg00220 and AtCg00270 and AtCg00300 and AtCg00550 and AtCg00560 and AtCg00570 and AtCg00580 and AtCg00690 and AtCg00700

1065. photosystem II (PSII_h_EXP_1898), EC 1.10.3.9
   2 H2O, water [chloroplast] + 4 H+, proton [chloroplast] + 4 Photon [chloroplast] + 2 Plastoquinone-9 [chloroplast] + 0.00847227 prot_G00024 [chloroplast] + 0.00585607 prot_G00137 [chloroplast] + 0.00852701 prot_G00232 [chloroplast] + 0.0043989 prot_G00284 [chloroplast] + 0.00411388 prot_G00503 [chloroplast] + 0.00354605 prot_G00579 [chloroplast] + 0.00334461 prot_G00816 [chloroplast] + 0.00747528 prot_G01199 [chloroplast] + 0.0106338 prot_G01365 [chloroplast] + 0.0033811 prot_G01664 [chloroplast] + 0.0118793 prot_G01726 [chloroplast] + 0.0167511 prot_G01767 [chloroplast] + 0.014829 prot_G01779 [chloroplast] + 0.0144323 prot_P56761 [chloroplast] + 0.00342562 prot_P56779 [chloroplast] + 0.00150243 prot_P56781 [chloroplast] + 0.0025454 prot_P56782 [chloroplast] + 0.00239724 prot_P56790 [chloroplast] + 0.00163125 prot_P60129 [chloroplast] + 0.00139477 prot_P61839 [chloroplast] + 0.00161446 prot_P62095 [chloroplast] + 0.00152104 prot_P62100 [chloroplast] + 0.00138054 prot_P62109 [chloroplast] + 0.00172321 prot_P62113 [chloroplast] -> O2, oxygen [chloroplast] + 4 H+, proton [thylakoidLumen] + 2 Plastoquinol-9 [chloroplast]
   Genes: ATTanz_1_CG10040 and ATTanz_1_CG10430 and ATTanz_1_CG11260 and ATTanz_1_CG11350 and ATTanz_1_1G15490 and ATTanz_1_1G42390 and ATTanz_1_1G59910 and ATTanz_1_1G70640 and ATTanz_1_2G14190 and ATTanz_1_2G29960 and ATTanz_1_3G30260 and ATTanz_1_4G14150 and ATTanz_1_5G66040 and AtCg00070 and AtCg00080 and AtCg00220 and AtCg00270 and AtCg00300 and AtCg00550 and AtCg00560 and AtCg00570 and AtCg00580 and AtCg00690 and AtCg00700

1066. photosystem II (PSII_h_EXP_1899), EC 1.10.3.9
   2 H2O, water [chloroplast] + 4 H+, proton [chloroplast] + 4 Photon [chloroplast] + 2 Plastoquinone-9 [chloroplast] + 0.00847227 prot_G00024 [chloroplast] + 0.00585607 prot_G00137 [chloroplast] + 0.00852701 prot_G00232 [chloroplast] + 0.0043989 prot_G00284 [chloroplast] + 0.00411388 prot_G00503 [chloroplast] + 0.00354605 prot_G00579 [chloroplast] + 0.00334461 prot_G00816 [chloroplast] + 0.00747528 prot_G01199 [chloroplast] + 0.0106338 prot_G01365 [chloroplast] + 0.0170967 prot_G01673 [chloroplast] + 0.0118793 prot_G01726 [chloroplast] + 0.0033811 prot_G01765 [chloroplast] + 0.014829 prot_G01779 [chloroplast] + 0.0144323 prot_P56761 [chloroplast] + 0.00342562 prot_P56779 [chloroplast] + 0.00150243 prot_P56781 [chloroplast] + 0.0025454 prot_P56782 [chloroplast] + 0.00239724 prot_P56790 [chloroplast] + 0.00163125 prot_P60129 [chloroplast] + 0.00139477 prot_P61839 [chloroplast] + 0.00161446 prot_P62095 [chloroplast] + 0.00152104 prot_P62100 [chloroplast] + 0.00138054 prot_P62109 [chloroplast] + 0.00172321 prot_P62113 [chloroplast] -> O2, oxygen [chloroplast] + 4 H+, proton [thylakoidLumen] + 2 Plastoquinol-9 [chloroplast]
   Genes: ATTanz_1_CG10040 and ATTanz_1_CG10430 and ATTanz_1_CG11250 and ATTanz_1_CG11360 and ATTanz_1_1G15490 and ATTanz_1_1G42390 and ATTanz_1_1G59910 and ATTanz_1_1G70640 and ATTanz_1_2G14190 and ATTanz_1_2G29960 and ATTanz_1_3G30260 and ATTanz_1_4G14150 and ATTanz_1_5G66040 and AtCg00070 and AtCg00080 and AtCg00220 and AtCg00270 and AtCg00300 and AtCg00550 and AtCg00560 and AtCg00570 and AtCg00580 and AtCg00690 and AtCg00700

1067. photosystem II (PSII_h_EXP_19), EC 1.10.3.9
   2 H2O, water [chloroplast] + 4 H+, proton [chloroplast] + 4 Photon [chloroplast] + 2 Plastoquinone-9 [chloroplast] + 0.00847227 prot_G00024 [chloroplast] + 0.00585607 prot_G00137 [chloroplast] + 0.00852701 prot_G00232 [chloroplast] + 0.0043989 prot_G00284 [chloroplast] + 0.00411388 prot_G00503 [chloroplast] + 0.00354605 prot_G00579 [chloroplast] + 0.00334461 prot_G00816 [chloroplast] + 0.00721216 prot_G01079 [chloroplast] + 0.0106338 prot_G01365 [chloroplast] + 0.0033811 prot_G01684 [chloroplast] + 0.0266649 prot_G01696 [chloroplast] + 0.0170967 prot_G01717 [chloroplast] + 0.0118793 prot_G01761 [chloroplast] + 0.0144323 prot_P56761 [chloroplast] + 0.00342562 prot_P56779 [chloroplast] + 0.00150243 prot_P56781 [chloroplast] + 0.0025454 prot_P56782 [chloroplast] + 0.00239724 prot_P56790 [chloroplast] + 0.00163125 prot_P60129 [chloroplast] + 0.00139477 prot_P61839 [chloroplast] + 0.00161446 prot_P62095 [chloroplast] + 0.00152104 prot_P62100 [chloroplast] + 0.00138054 prot_P62109 [chloroplast] + 0.00172321 prot_P62113 [chloroplast] -> O2, oxygen [chloroplast] + 4 H+, proton [thylakoidLumen] + 2 Plastoquinol-9 [chloroplast]
   Genes: ATTanz_1_CG10590 and ATTanz_1_CG11150 and ATTanz_1_CG11570 and ATTanz_1_CG12230 and ATTanz_1_1G15490 and ATTanz_1_1G42390 and ATTanz_1_1G59910 and ATTanz_1_1G70640 and ATTanz_1_2G14190 and ATTanz_1_2G29960 and ATTanz_1_3G30260 and ATTanz_1_4G28350 and ATTanz_1_5G66040 and AtCg00070 and AtCg00080 and AtCg00220 and AtCg00270 and AtCg00300 and AtCg00550 and AtCg00560 and AtCg00570 and AtCg00580 and AtCg00690 and AtCg00700

1068. photosystem II (PSII_h_EXP_190), EC 1.10.3.9
   2 H2O, water [chloroplast] + 4 H+, proton [chloroplast] + 4 Photon [chloroplast] + 2 Plastoquinone-9 [chloroplast] + 0.00847227 prot_G00024 [chloroplast] + 0.00585607 prot_G00137 [chloroplast] + 0.00852701 prot_G00232 [chloroplast] + 0.0043989 prot_G00284 [chloroplast] + 0.00411388 prot_G00503 [chloroplast] + 0.00354605 prot_G00579 [chloroplast] + 0.00334461 prot_G00816 [chloroplast] + 0.00721216 prot_G01079 [chloroplast] + 0.0106338 prot_G01365 [chloroplast] + 0.0162694 prot_G01576 [chloroplast] + 0.0266649 prot_G01619 [chloroplast] + 0.0033811 prot_G01636 [chloroplast] + 0.0118793 prot_G01761 [chloroplast] + 0.0144323 prot_P56761 [chloroplast] + 0.00342562 prot_P56779 [chloroplast] + 0.00150243 prot_P56781 [chloroplast] + 0.0025454 prot_P56782 [chloroplast] + 0.00239724 prot_P56790 [chloroplast] + 0.00163125 prot_P60129 [chloroplast] + 0.00139477 prot_P61839 [chloroplast] + 0.00161446 prot_P62095 [chloroplast] + 0.00152104 prot_P62100 [chloroplast] + 0.00138054 prot_P62109 [chloroplast] + 0.00172321 prot_P62113 [chloroplast] -> O2, oxygen [chloroplast] + 4 H+, proton [thylakoidLumen] + 2 Plastoquinol-9 [chloroplast]
   Genes: ATTanz_1_CG10500 and ATTanz_1_CG10730 and ATTanz_1_CG11040 and ATTanz_1_CG12230 and ATTanz_1_1G15490 and ATTanz_1_1G42390 and ATTanz_1_1G59910 and ATTanz_1_1G70640 and ATTanz_1_2G14190 and ATTanz_1_2G29960 and ATTanz_1_3G30260 and ATTanz_1_4G28350 and ATTanz_1_5G66040 and AtCg00070 and AtCg00080 and AtCg00220 and AtCg00270 and AtCg00300 and AtCg00550 and AtCg00560 and AtCg00570 and AtCg00580 and AtCg00690 and AtCg00700